noradrenaline and adrenaline degradation in an organism or community that the file does not name
Subsystem of filtered-Reactions.tbl (DriesClose/Validation-PaRMMoSaHN), a genome-scale metabolic model of an organism or community that the file does not name. It holds 60 reactions and 8 genes.

1. 2,5-dioxopentanoate:NADP+ 5-oxidoreductase, EC 1.2.1.3, 1.1.1.70
   H2O + NADP + 2,5-Dioxopentanoate ⇌ 2 H+ + 2-Oxoglutarate + NADPH  (cytosol)
   Genes: BCPNCO_19415

2. Ethanol:NAD+ oxidoreductase, EC 1.1.1.1
   NAD + Ethanol ⇌ H+ + NADH + Acetaldehyde  (cytosol)
   Genes: BCPNCO_19285 or BCPNCO_19935

3. Acetaldehyde:NAD+ oxidoreductase, EC 1.2.1.3, 1.1.1.70
   H2O + NAD + Acetaldehyde → 2 H+ + NADH + Acetate  (cytosol)
   Genes: BCPNCO_19415

4. aldehyde dehydrogenase, putative / antiquitin, putative, EC 1.2.1.3, 1.1.1.70
   H2O + NADP + Acetaldehyde → 2 H+ + NADPH + Acetate  (cytosol)
   Genes: BCPNCO_19415

5. 3-aminopropanal:NAD+ oxidoreductase, EC 1.2.1.3, 1.1.1.70
   2 H+ + NADH + beta-Alanine ⇌ H2O + NAD + 3-Aminopropanal  (cytosol)
   Genes: BCPNCO_19415

6. Glycerol:NAD+ oxidoreductase, EC 1.1.1.1
   NAD + Glycerol ⇌ H+ + NADH + D-Glyceraldehyde  (cytosol)
   Genes: BCPNCO_16855 or BCPNCO_16860 or BCPNCO_17335 or BCPNCO_19285 or BCPNCO_19935

7. D-Glyceraldehyde:NAD+ oxidoreductase, EC 1.2.1.3, 1.1.1.70
   H2O + NAD + D-Glyceraldehyde → 2 H+ + NADH + Glycerate  (cytosol)
   Genes: BCPNCO_19415

8. 4-Aminobutyraldehyde:NAD+ oxidoreductase, EC 1.2.1.3, 1.1.1.70
   H2O + NADP + 4-Aminobutanal → 2 H+ + NADPH + GABA  (cytosol)
   Genes: BCPNCO_19415

9. Retinol:NAD+ oxidoreductase, EC 1.1.1.1
   NAD + Retinol ⇌ H+ + NADH + Retinal  (cytosol)
   Genes: BCPNCO_19285 or BCPNCO_19935

10. Tryptamine:oxygen oxidoreductase(deaminating)(flavin-containing), EC 1.4.3.4, 1.4.3.9
   H2O + O2 + Tryptamine → H2O2 + NH3 + Indoleacetaldehyde  (cytosol)
   Genes: BCPNCO_11130 or BCPNCO_11895

11. Indole-3-acetaldehyde:NAD+ oxidoreductase, EC 1.2.1.3, 1.1.1.70
   H2O + NAD + Indoleacetaldehyde ⇌ 2 H+ + NADH + Indoleacetate  (cytosol)
   Genes: BCPNCO_19415

12. Propane-1,3-diol:NAD+ 1-oxidoreductase, EC 1.1.1.1
   H+ + NADH + Propanal ⇌ NAD + Optal  (cytosol)
   Genes: BCPNCO_19285 or BCPNCO_19415 or BCPNCO_19935

13. Tyramine:oxygen oxidoreductase(deaminating)(flavin-containing), EC 1.4.3.4, 1.4.3.9
   H2O + O2 + Tyramine → H2O2 + NH3 + 4-Hydroxyphenylacetaldehyde  (cytosol)
   Genes: BCPNCO_11130 or BCPNCO_11895

14. 4-Hydroxyphenylethanol:NAD+ oxidoreductase, EC 1.1.1.1
   NAD + Tyrosol ⇌ H+ + NADH + 4-Hydroxyphenylacetaldehyde  (cytosol)
   Genes: BCPNCO_19285 or BCPNCO_19935

15. Aminoacetone:oxygen oxidoreductase(deaminating)(flavin-containing), EC 1.4.3.4, 1.4.3.9
   H2O + O2 + Aminoacetone → H2O2 + NH3 + 2-Oxopropanal  (cytosol)
   Genes: BCPNCO_11130 or BCPNCO_11895

16. ALDEHYDE DEHYDROGENASE, EC 1.2.1.3, 1.1.1.70
   H2O + NAD + 2-Oxopropanal → 2 H+ + Pyruvate + NADH  (cytosol)
   Genes: BCPNCO_19415

17. 4-[(1R)-2-Amino-1-hydroxyethyl]-1,2-benzenediol:oxygen oxidoreductase(deaminating)(flavin-containing), EC 1.4.3.4, 1.4.3.9
   H2O + O2 + Arterenol → H2O2 + NH3 + 3,4-Dihydroxymandelaldehyde  (cytosol)
   Genes: BCPNCO_11130 or BCPNCO_11895

18. 3,4-Dihydroxyphenylethyleneglycol:NAD+ oxidoreductase, EC 1.1.1.1
   NAD + 3,4-Dihydroxyphenylethyleneglycol ⇌ H+ + NADH + 3,4-Dihydroxymandelaldehyde  (cytosol)
   Genes: BCPNCO_19285 or BCPNCO_19935

19. 3,4-Dihydroxymandelaldehyde:NAD+ oxidoreductase, EC 1.2.1.3, 1.1.1.70
   H2O + NAD + 3,4-Dihydroxymandelaldehyde ⇌ 2 H+ + NADH + Dihydroxymandelic acid  (cytosol)
   Genes: BCPNCO_19415

20. 4-aminobutanal:NAD+ 1-oxidoreductase, EC 1.2.1.3, 1.1.1.70
   H2O + NAD + 4-Aminobutanal → 2 H+ + NADH + GABA  (cytosol)
   Genes: BCPNCO_19415

21. Phenylethylalcohol:NAD+ oxidoreductase, EC 1.1.1.1
   NAD + 2-phenylethanol ⇌ H+ + NADH + alpha-Tolualdehyde  (cytosol)
   Genes: BCPNCO_19285 or BCPNCO_19935

22. Phenethylamine:oxygen oxidoreductase (deaminating), EC 1.4.3.4, 1.4.3.9
   H2O + O2 + Phenethylamine → H2O2 + NH3 + alpha-Tolualdehyde  (cytosol)
   Genes: BCPNCO_11130 or BCPNCO_11895

23. 5-Hydroxytryptamine:oxygen oxidoreductase(deaminating)(flavin-containing), EC 1.4.3.4, 1.4.3.9
   H2O + O2 + Serotonin → H2O2 + NH3 + 5-Hydroxyindoleacetaldehyde  (cytosol)
   Genes: BCPNCO_11130 or BCPNCO_11895

24. 5-Hydroxyindoleacetaldehyde:NAD+ oxidoreductase, EC 1.2.1.3, 1.1.1.70
   H2O + NAD + 5-Hydroxyindoleacetaldehyde ⇌ 2 H+ + NADH + 5-Hydroxyindoleacetate  (cytosol)
   Genes: BCPNCO_19415

25. 4-[(1R)-1-Hydroxy-2-(methylamino)ethyl]-1,2-benzenediol:oxygen oxidoreductase(deaminating)(flavin-containing), EC 1.4.3.4, 1.4.3.9
   H2O + O2 + L-Adrenaline → H2O2 + 3,4-Dihydroxymandelaldehyde + Methanamine  (cytosol)
   Genes: BCPNCO_11130 or BCPNCO_11895

26. 2-Propyn-1-al:NAD+ oxidoreductase, EC 1.2.1.3, 1.1.1.70
   H2O + NAD + 2-Propyn-1-al ⇌ 2 H+ + NADH + Propynoate  (cytosol)
   Genes: BCPNCO_19415

27. D-Glucuronolactone:NAD+ oxidoreductase, EC 1.2.1.3, 1.1.1.70
   2 H2O + NAD + Glucurone → 3 H+ + NADH + D-Glucarate  (cytosol)
   Genes: BCPNCO_19415

28. 4-Trimethylammoniobutanal:NAD+ 1-oxidoreductase, EC 1.2.1.3, 1.1.1.70
   H2O + NAD + 4-Trimethylammoniobutanal ⇌ 2 H+ + NADH + gamma-butyrobetaine  (cytosol)
   Genes: BCPNCO_19415

29. (S)-Methylmalonate semialdehyde:NAD+ oxidoreductase, EC 1.2.1.3, 1.1.1.70
   H2O + NAD + 3-Oxo-2-methylpropanoate ⇌ 2 H+ + NADH + Methylmalonate  (cytosol)
   Genes: BCPNCO_19415

30. N-Acetylputrescine:oxygen oxidoreductase(deaminating)(flavin-containing), EC 1.4.3.4, 1.4.3.9
   H2O + O2 + N-Acetylputrescine → H2O2 + NH3 + N4-Acetylaminobutanal  (cytosol)
   Genes: BCPNCO_11130 or BCPNCO_11895

31. N4-Acetylaminobutanal:NAD+ oxidoreductase, EC 1.2.1.3, 1.1.1.70
   H2O + NAD + N4-Acetylaminobutanal ⇌ 2 H+ + NADH + 4-Acetamidobutanoate  (cytosol)
   Genes: BCPNCO_19415

32. Imidazole acetaldehyde:NAD+ oxidoreductase, EC 1.2.1.3, 1.1.1.70
   H2O + NAD + Imidazole acetaldehyde ⇌ 2 H+ + NADH + 4-Imidazoleacetate  (cytosol)
   Genes: BCPNCO_19415

33. 4-(2-Aminoethyl)-1,2-benzenediol:oxygen oxidoreductase(deaminating)(flavin-containing), EC 1.4.3.4, 1.4.3.9
   H2O + O2 + Dopamine → H2O2 + NH3 + Protocatechuatealdehyde  (cytosol)
   Genes: BCPNCO_11130 or BCPNCO_11895

34. 3,4-Dihydroxyphenylacetaldehyde:NAD+ oxidoreductase, EC 1.2.1.3, 1.1.1.70
   H2O + NAD + Protocatechuatealdehyde ⇌ 2 H+ + NADH + Homoprotocatechuate  (cytosol)
   Genes: BCPNCO_19415

35. N-Methylhistamine:oxygen oxidoreductase (deaminating) (copper-containing), EC 1.4.3.4, 1.4.3.9
   H2O + O2 + 3-Methylhistamine → H2O2 + NH3 + Methylimidazoleacetaldehyde  (cytosol)
   Genes: BCPNCO_11130 or BCPNCO_11895

36. rxn03282, EC 1.1.1.1
   NAD + 5beta-Cholestane-3alpha,7alpha,26-triol ⇌ H+ + NADH + 3alpha,7alpha-Dihydroxy-5beta-cholestan-26-al  (cytosol)
   Genes: BCPNCO_19285 or BCPNCO_19935

37. 3alpha,7alpha-Dihydroxy-5beta-cholestan-26-al:NAD+ oxidoreductase, EC 1.2.1.3, 1.1.1.70
   H2O + NAD + 3alpha,7alpha-Dihydroxy-5beta-cholestan-26-al ⇌ 2 H+ + NADH + 3alpha,7alpha-Dihydroxy-5beta-cholestanate  (cytosol)
   Genes: BCPNCO_19415

38. 3-Methoxytyramine:oxygen oxidoreductase (deaminating) (copper-containing), EC 1.4.3.4, 1.4.3.9
   H2O + O2 + 3-Methoxytyramine → H2O2 + NH3 + 3-Methoxy-4-hydroxyphenylacetaldehyde  (cytosol)
   Genes: BCPNCO_11130 or BCPNCO_11895

39. L-Normetanephrine:oxygen oxidoreductase (deaminating) (copper-containing), EC 1.4.3.4, 1.4.3.9
   H2O + O2 + L-Normetanephrine → H2O2 + NH3 + 3-Methoxy-4-hydroxyphenylglycolaldehyde  (cytosol)
   Genes: BCPNCO_11130 or BCPNCO_11895

40. 3-Methoxy-4-hydroxyphenylglycolaldehyde:NAD+ oxidoreductase, EC 1.2.1.3, 1.1.1.70
   H2O + NAD + 3-Methoxy-4-hydroxyphenylglycolaldehyde ⇌ 2 H+ + NADH + Vanillylmandelic acid  (cytosol)
   Genes: BCPNCO_19415

41. L-Metanephrine:oxygen oxidoreductase (deaminating) (flavin-containing), EC 1.4.3.4, 1.4.3.9
   H2O + O2 + L-Metanephrine → H2O2 + Methanamine + 3-Methoxy-4-hydroxyphenylglycolaldehyde  (cytosol)
   Genes: BCPNCO_11130 or BCPNCO_11895

42. 3-Hydroxykynurenamine:oxygen oxidoreductase(deaminating)(flavin-containing), EC 1.4.3.4, 1.4.3.9
   O2 + 3-Hydroxykynurenamine → H2O2 + NH3 + Quinoline-4,8-diol  (cytosol)
   Genes: BCPNCO_11130 or BCPNCO_11895

43. 5-Hydroxykynurenamine:oxygen oxidoreductase(deaminating)(flavin-containing), EC 1.4.3.4, 1.4.3.9
   O2 + 5-Hydroxykynurenamine → H2O2 + NH3 + Quinoline-4,6-diol  (cytosol)
   Genes: BCPNCO_11130 or BCPNCO_11895

44. Chloroacetaldehyde:NAD+ oxidoreductase, EC 1.2.1.3, 1.1.1.70
   H2O + NAD + 2-Chloroethanal ⇌ 2 H+ + NADH + Chloroacetic acid  (cytosol)
   Genes: BCPNCO_19415

45. 3-Methylbutanol:NAD(P) oxidoreductase, EC 1.1.1.1
   NAD + Isoamyl alcohol ⇌ H+ + NADH + 3-Methylbutanal  (cytosol)
   Genes: BCPNCO_19285 or BCPNCO_19935

46. Aldehyde:NAD+ oxidoreductase, EC 1.2.1.3, 1.1.1.70
   H2O + NAD + Perillaldehyde ⇌ 2 H+ + NADH + Perillic acid  (cytosol)
   Genes: BCPNCO_19415

47. 1-hydroxymethylnaphthalene:NAD+ oxidoreductase, EC 1.1.1.1
   NAD + 1-Naphthalenemethanol ⇌ H+ + NADH + 1-Naphthaldehyde  (cytosol)
   Genes: BCPNCO_19285 or BCPNCO_19935

48. (2-naphthyl)methanol:NAD+ oxidoreductase, EC 1.1.1.1
   NAD + (2-Naphthyl)methanol ⇌ H+ + NADH + 2-Naphthaldehyde  (cytosol)
   Genes: BCPNCO_19285 or BCPNCO_19935

49. Trichloroethanol:NAD+ oxidoreductase, EC 1.1.1.1
   H+ + NADH + Chloral hydrate → H2O + NAD + Trichloroethanol  (cytosol)
   Genes: BCPNCO_19285 or BCPNCO_19935

50. 1-octanal dehydrogenase (NAD+), EC 1.2.1.3, 1.1.1.70
   H2O + NAD + octanal ⇌ 2 H+ + NADH + octanoate  (cytosol)
   Genes: BCPNCO_19415

51. fatty aldehyde dehydrogenase, EC 1.2.1.3, 1.1.1.70
   H2O + NAD + 1-Octanal ⇌ 2 H+ + NADH + octanoate  (cytosol)
   Genes: BCPNCO_19415

52. alcophosphamide:NAD+ oxidoreductase, EC 1.1.1.1
   H+ + NADH + Aldophosphamide ⇌ NAD + Alcophosphamide  (cytosol)
   Genes: BCPNCO_19285 or BCPNCO_19935

53. 2-phenyl-1,3-propanediol monocarbamate:NAD+ oxidoreductase, EC 1.1.1.1
   NAD + 2-Phenyl-1,3-propanediol monocarbamate ⇌ H+ + NADH + 3-Carbamoyl-2-phenylpropionaldehyde  (cytosol)
   Genes: BCPNCO_19285 or BCPNCO_19935

54. 4-hydroxy-5-phenyltetrahydro-1,3-oxazin-2-one:NAD+ oxidoreductase, EC 1.1.1.1
   NAD + 4-Hydroxy-5-phenyltetrahydro-1,3-oxazin-2-one ⇌ H+ + NADH + 5-Phenyl-1,3-oxazinane-2,4-dione  (cytosol)
   Genes: BCPNCO_19285 or BCPNCO_19935

55. didemethylcitalopram:oxygen oxidoreductase(deaminating)(flavin-containing), EC 1.4.3.4, 1.4.3.9
   H2O + O2 + Didemethylcitalopram → H2O2 + NH3 + Citalopram aldehyde  (cytosol)
   Genes: BCPNCO_11130 or BCPNCO_11895

56. Citalopram:oxygen oxidoreductase(deaminating)(flavin-containing), EC 1.4.3.4, 1.4.3.9
   H2O + O2 + Citalopram → H2O2 + Citalopram aldehyde + (CH3)2NH  (cytosol)
   Genes: BCPNCO_11130 or BCPNCO_11895

57. Demethylcitalopram:oxygen oxidoreductase(deaminating)(flavin-containing), EC 1.4.3.4, 1.4.3.9
   H2O + O2 + Demethylcitalopram → H2O2 + Methanamine + Citalopram aldehyde  (cytosol)
   Genes: BCPNCO_11130 or BCPNCO_11895

58. trans-3-Chloro-2-propene-1-ol:NAD+ oxidoreductase, EC 1.1.1.1
   NAD + trans-3-Chloro-2-propene-1-ol ⇌ H+ + NADH + 3-Chloroallyl aldehyde  (cytosol)
   Genes: BCPNCO_19285 or BCPNCO_19935

59. cis-3-Chloro-2-propene-1-ol:NAD+ oxidoreductase, EC 1.1.1.1
   NAD + cis-3-Chloro-2-propene-1-ol ⇌ H+ + NADH + cis-3-Chloroallyl aldehyde  (cytosol)
   Genes: BCPNCO_19285 or BCPNCO_19935

60. 3-Butyn-1-al:NAD+ oxidoreductase, EC 1.2.1.3, 1.1.1.70
   H2O + NAD + 3-Butyn-1-al ⇌ 2 H+ + NADH + 3-Butynoate  (cytosol)
   Genes: BCPNCO_19415